Lactobacillus shenzhenensis LY-73 (Tjmoutinho/Lactobacillus): Ubiquinone and other terpenoid-quinone biosynthesis
Organism: Schleiferilactobacillus shenzhenensis
6 reactions.
The model file names no subsystems; reactions are grouped by the subsystem or pathway that their identifiers have in BiGG, VMH, KEGG or MetaCyc, so a group may be only a fragment of its pathway.

1. S-adenosyl-L-methionine:3-(all-trans-octaprenyl)benzene-1,2-diol 2-O-methyltransferase, EC 2.1.1.222
   S-Adenosyl-L-methionine + 2-Octaprenyl-6-hydroxyphenol => S-Adenosyl-homocysteine + H+ + 2-Octaprenyl-6-methoxyphenol  (cytosol)

2. all-trans-octaprenyl-diphosphate:4-hydroxybenzoate 3-octaprenyltransferase, EC 2.5.1.-, 2.5.1.39
   4-Hydroxybenzoate + Farnesylfarnesylgeraniol => PPi + H+ + 3-Octaprenyl-4-hydroxybenzoate  (cytosol)

3. 3-octaprenyl-4-hydroxybenzoate carboxy-lyase, EC 4.1.1.-
   H+ + 3-Octaprenyl-4-hydroxybenzoate => CO2 + 2-Octaprenylphenol  (cytosol)

4. rxn03397_c, EC 2.1.1.201
   S-Adenosyl-L-methionine + 2-Octaprenyl-6-methoxy-1,4-benzoquinone => S-Adenosyl-homocysteine + H+ + 2-Octaprenyl-3-methyl-6-methoxy-1,4-benzoquinone  (cytosol)

5. 2-Octaprenyl-3-methyl-6-methoxy-1,4-benzoquinone ,NADPH2:oxygen oxidoreductase, EC 1.14.13.-
   NADPH + O2 + H+ + 2-Octaprenyl-3-methyl-6-methoxy-1,4-benzoquinone => H2O + NADP + 2-Octaprenyl-3-methyl-5-hydroxy-6-methoxy-1,4-benzoquinone  (cytosol)

6. 3-demethylubiquinone-9 3-o-methyltransferase, EC 2.1.1.64
   S-Adenosyl-L-methionine + 2-Octaprenyl-3-methyl-5-hydroxy-6-methoxy-1,4-benzoquinone => S-Adenosyl-homocysteine + H+ + Ubiquinone-8  (cytosol)